# Steroid degradation - Mycobacterium tuberculosis RGTB327
KEGG pathway mtg00984
Organism: Mycobacterium tuberculosis RGTB327 (Prokaryotes > Bacteria > Actinomycetota > Mycobacterium)
Projected from a reference pathway through KEGG orthologs, so not all of it need apply to this organism.
Class: Metabolism > Xenobiotics biodegradation and metabolism

Reactions:
Cholesterol => Cholest-4-en-3-one. Cholesterol + Oxygen <=> Cholest-4-en-3-one + Hydrogen peroxide (R01459, EC 1.1.3.6). Catalysed by cholesterol oxidase: MRGA327_21035.
Androstenedione => Androsta-1,4-diene-3,17-dione. Androstenedione + Acceptor <=> Androsta-1,4-diene-3,17-dione + Reduced acceptor (R09884, EC 1.3.99.4). Catalysed by 3-oxosteroid 1-dehydrogenase: MRGA327_21850.
Androsta-1,4-diene-3,17-dione => 9alpha-Hydroxyandrosta-1,4-diene-3,17-dione. Androsta-1,4-diene-3,17-dione + 2 Reduced ferredoxin + 2 H+ + Oxygen <=> 9alpha-Hydroxyandrosta-1,4-diene-3,17-dione + 2 Oxidized ferredoxin + H2O (R09860, EC 1.14.15.30). Catalysed by 3-ketosteroid 9alpha-monooxygenase subunit A: MRGA327_21785; 3-ketosteroid 9alpha-monooxygenase subunit B: MRGA327_22045.
3-Hydroxy-9,10-secoandrosta-1,3,5(10)-triene-9,17-dione => 3,4-Dihydroxy-9,10-secoandrosta-1,3,5(10)-triene-9,17-dione. 3-Hydroxy-9,10-secoandrosta-1,3,5(10)-triene-9,17-dione + Reduced FMN + Oxygen <=> 3,4-Dihydroxy-9,10-secoandrosta-1,3,5(10)-triene-9,17-dione + FMN + H2O (R09819, EC 1.14.14.12). Catalysed by 3-hydroxy-9,10-secoandrosta-1,3,5(10)-triene-9,17-dione monooxygenase: MRGA327_22040; 3-hydroxy-9,10-secoandrosta-1,3,5(10)-triene-9,17-dione monooxygenase reductase component: MRGA327_22025.
3,4-Dihydroxy-9,10-secoandrosta-1,3,5(10)-triene-9,17-dione => 3-Hydroxy-5,9,17-trioxo-4,5:9,10-disecoandrosta-1(10),2-dien-4-oate. 3,4-Dihydroxy-9,10-secoandrosta-1,3,5(10)-triene-9,17-dione + Oxygen <=> 3-Hydroxy-5,9,17-trioxo-4,5:9,10-disecoandrosta-1(10),2-dien-4-oate (R04597, EC 1.13.11.25). Catalysed by 3,4-dihydroxy-9,10-secoandrosta-1,3,5(10)-triene-9,17-dione 4,5-dioxygenase: MRGA327_22030.
3-Hydroxy-5,9,17-trioxo-4,5:9,10-disecoandrosta-1(10),2-dien-4-oate => 3-[(3aS,4S,7aS)-7a-Methyl-1,5-dioxo-octahydro-1H-inden-4-yl]propanoate. 3-Hydroxy-5,9,17-trioxo-4,5:9,10-disecoandrosta-1(10),2-dien-4-oate + H2O <=> 3-[(3aS,4S,7aS)-7a-Methyl-1,5-dioxo-octahydro-1H-inden-4-yl]propanoate + (2Z,4Z)-2-Hydroxyhexa-2,4-dienoate (R09883, EC 3.7.1.17). Catalysed by 4,5:9,10-diseco-3-hydroxy-5,9,17-trioxoandrosta-1(10),2-diene-4-oate hydrolase: MRGA327_22035.
3-[(3aS,4S,7aS)-7a-Methyl-1,5-dioxo-octahydro-1H-inden-4-yl]propanoate => 3-[(3aS,4S,7aS)-7a-Methyl-1,5-dioxo-octahydro-1H-inden-4-yl]propanoyl-CoA. ATP + 3-[(3aS,4S,7aS)-7a-Methyl-1,5-dioxo-octahydro-1H-inden-4-yl]propanoate + CoA <=> AMP + Diphosphate + 3-[(3aS,4S,7aS)-7a-Methyl-1,5-dioxo-octahydro-1H-inden-4-yl]propanoyl-CoA (R10769, EC 6.2.1.41). Catalysed by HIP---CoA ligase: MRGA327_21990.
3-[(3aS,4S,7aS)-7a-Methyl-1,5-dioxo-octahydro-1H-inden-4-yl]propanoyl-CoA <=> 3-[(3aS,4S,5R,7aS)-5-Hydroxy-7a-methyl-1-oxooctahydro-1H-inden-4-yl]propanoyl-CoA (R13475, EC 1.1.-.-). Catalysed by hydroxylacyl dehydrogenase: MRGA327_21980.
3-[(3aS,4S,5R,7aS)-5-Hydroxy-7a-methyl-1-oxooctahydro-1H-inden-4-yl]propanoyl-CoA => (2E)-3-[(3aS,4S,5R,7aS)-5-Hydroxy-7a-methyl-1-oxooctahydro-1H-inden-4-yl]prop-2-enoyl-CoA. 3-[(3aS,4S,5R,7aS)-5-Hydroxy-7a-methyl-1-oxooctahydro-1H-inden-4-yl]propanoyl-CoA + Acceptor <=> (2E)-3-[(3aS,4S,5R,7aS)-5-Hydroxy-7a-methyl-1-oxooctahydro-1H-inden-4-yl]prop-2-enoyl-CoA + Reduced acceptor (R13476, EC 1.3.99.-). Catalysed by 5OH-HIP-CoA dehydrogenase: MRGA327_22005; 5OH-HIP-CoA dehydrogenase: MRGA327_21985.
(2E)-3-[(3aS,4S,5R,7aS)-5-Hydroxy-7a-methyl-1-oxooctahydro-1H-inden-4-yl]prop-2-enoyl-CoA => 3-[(3aS,4S,5R,7aS)-5-Hydroxy-7a-methyl-1-oxooctahydro-1H-inden-4-yl]-3-hydroxypropanoyl-CoA. (2E)-3-[(3aS,4S,5R,7aS)-5-Hydroxy-7a-methyl-1-oxooctahydro-1H-inden-4-yl]prop-2-enoyl-CoA + H2O <=> 3-[(3aS,4S,5R,7aS)-5-Hydroxy-7a-methyl-1-oxooctahydro-1H-inden-4-yl]-3-hydroxypropanoyl-CoA (R13477, EC 4.2.1.-). Catalysed by enoyl-CoA hydratase: MRGA327_00845.
3-[(3aS,4S,5R,7aS)-5-Hydroxy-7a-methyl-1-oxooctahydro-1H-inden-4-yl]-3-hydroxypropanoyl-CoA <=> 3-[(3aS,4S,5R,7aS)-5-Hydroxy-7a-methyl-1-oxooctahydro-1H-inden-4-yl]-3-oxopropanoyl-CoA (R13478). Catalysed by 3-hydroxyl acyl-CoA dehydrogenase: MRGA327_21915.
3-[(3aS,4S,5R,7aS)-5-Hydroxy-7a-methyl-1-oxooctahydro-1H-inden-4-yl]-3-oxopropanoyl-CoA => Acetyl-CoA + (3aS,4S,5R,7aS)-5-Hydroxy-7a-methyl-1-oxooctahydro-1H-indene-4-carboxyl-CoA. 3-[(3aS,4S,5R,7aS)-5-Hydroxy-7a-methyl-1-oxooctahydro-1H-inden-4-yl]-3-oxopropanoyl-CoA + CoA <=> (3aS,4S,5R,7aS)-5-Hydroxy-7a-methyl-1-oxooctahydro-1H-indene-4-carboxyl-CoA + Acetyl-CoA (R13479, EC 2.3.1.16). Catalysed by acetyl-CoA acyltransferase: MRGA327_17095, MRGA327_21905, MRGA327_21960.
(3aS,4S,5R,7aS)-5-Hydroxy-7a-methyl-1-oxooctahydro-1H-indene-4-carboxyl-CoA <=> (7aS)-7a-Methyl-1,5-dioxo-2,3,5,6,7,7a-hexahydro-1H-indene-4-carboxyl-CoA (R13480). Catalysed by hydroxylacyl dehydrogenase: MRGA327_21980; acyl-CoA dehydrogenase: MRGA327_21945.
(7aS)-7a-Methyl-1,5-dioxo-2,3,5,6,7,7a-hexahydro-1H-indene-4-carboxyl-CoA => (3R)-2-(2-carboxyethyl)-3-methyl-6-oxocyclohex-1-ene-1-carboxyl-CoA. (7aS)-7a-Methyl-1,5-dioxo-2,3,5,6,7,7a-hexahydro-1H-indene-4-carboxyl-CoA + H2O <=> (3R)-2-(2-carboxyethyl)-3-methyl-6-oxocyclohex-1-ene-1-carboxyl-CoA (R13481, EC 4.1.-.-). Catalysed by HIEC-CoA hydrolase: MRGA327_21925.
(3R)-2-(2-carboxyethyl)-3-methyl-6-oxocyclohex-1-ene-1-carboxyl-CoA => 9-Carboxy-6-methyl-3,7-dioxononanoyl-CoA. (3R)-2-(2-carboxyethyl)-3-methyl-6-oxocyclohex-1-ene-1-carboxyl-CoA + H2O <=> 9-Carboxy-6-methyl-3,7-dioxononanoyl-CoA (R13482, EC 4.1.-.-). Catalysed by COCHEA-CoA hydrolase beta subunit: MRGA327_21930.
9-Carboxy-6-methyl-3,7-dioxononanoyl-CoA => Acetyl-CoA + 7-Carboxy-4-methyl-5-oxoheptanoyl-CoA. 9-Carboxy-6-methyl-3,7-dioxononanoyl-CoA + CoA <=> 7-Carboxy-4-methyl-5-oxoheptanoyl-CoA + Acetyl-CoA (R13483, EC 2.3.1.16). Catalysed by acetyl-CoA acyltransferase: MRGA327_17095, MRGA327_21905, MRGA327_21960.
7-Carboxy-4-methyl-5-oxoheptanoyl-CoA => (2E)-7-Carboxy-4-methyl-5-oxohept-2-enoyl-CoA. 7-Carboxy-4-methyl-5-oxoheptanoyl-CoA + Acceptor <=> (2E)-7-Carboxy-4-methyl-5-oxohept-2-enoyl-CoA + Reduced acceptor (R13484, EC 1.3.99.-). Catalysed by acyl-CoA dehydrogenase: MRGA327_21995; acyl-CoA dehydrogenase: MRGA327_22000.
(2E)-7-Carboxy-4-methyl-5-oxohept-2-enoyl-CoA => 7-Carboxy-3-hydroxy-4-methyl-5-oxoheptanoyl-CoA. (2E)-7-Carboxy-4-methyl-5-oxohept-2-enoyl-CoA + H2O <=> 7-Carboxy-3-hydroxy-4-methyl-5-oxoheptanoyl-CoA (R13485, EC 4.2.1.-). Catalysed by enoyl-CoA hydratase: MRGA327_11920.
(25S)-3-Oxocholest-4-en-26-oyl-CoA => 3-Oxocholest-4,24-dien-26-oyl-CoA. (25S)-3-Oxocholest-4-en-26-oyl-CoA + Acceptor <=> 3-Oxocholest-4,24-dien-26-oyl-CoA + Reduced acceptor (R13463, EC 1.3.99.-). Catalysed by 3-oxocholest-4-en-26-oyl-CoA dehydrogenase alpha subunit: MRGA327_21570.
Cholest-4-en-3-one => (25R)-3-Oxocholest-4-en-26-oate. Cholest-4-en-3-one + 6 Reduced [2Fe-2S] ferredoxin + 3 Oxygen <=> (25R)-3-Oxocholest-4-en-26-oate + 6 Oxidized [2Fe-2S] ferredoxin + 4 H2O (R11361, EC 1.14.15.28). Catalysed by cholest-4-en-3-one 26-monooxygenase: MRGA327_21740.
(25R)-3-Oxocholest-4-en-26-oyl-CoA <=> (25S)-3-Oxocholest-4-en-26-oyl-CoA (R13462, EC 5.1.99.4). Catalysed by alpha-methylacyl-CoA racemase: MRGA327_05370.
Cholesterol => Cholest-4-en-3-one. Cholesterol + NAD+ <=> Cholest-4-en-3-one + NADH + H+ (R09920, EC 1.1.1.145, 5.3.3.1). Catalysed by 3beta-hydroxy-Delta5-steroid dehydrogenase / steroid Delta-isomerase: MRGA327_06925.
5-Androstene-3,17-dione <=> Androstenedione (R09955, EC 5.3.3.1). Catalysed by steroid Delta-isomerase: MRGA327_04735.
3,24-Dioxocholest-4-en-26-oyl-CoA => Propanoyl-CoA + 3-Oxochol-4-en-24-oyl-CoA. 3,24-Dioxocholest-4-en-26-oyl-CoA + CoA <=> 3-Oxochol-4-en-24-oyl-CoA + Propanoyl-CoA (R13467, EC 2.3.1.16). Catalysed by acetyl-CoA acyltransferase: MRGA327_17095, MRGA327_21905, MRGA327_21960.
3-Oxochol-4-en-24-oyl-CoA => 3-Oxochol-4,22-dien-24-oyl-CoA. 3-Oxochol-4-en-24-oyl-CoA + Acceptor <=> 3-Oxochol-4,22-dien-24-oyl-CoA + Reduced acceptor (R13468, EC 1.3.99.-). Catalysed by 3-oxochol-4-en-24-oyl-CoA dehydrogenase: MRGA327_22055.
3-Oxochol-4,22-dien-24-oyl-CoA => (22S)-Hydroxy-3-oxochol-4-en-24-oyl-CoA. 3-Oxochol-4,22-dien-24-oyl-CoA + H2O <=> (22S)-Hydroxy-3-oxochol-4-en-24-oyl-CoA (R13469). Catalysed by 3-oxochol-4,22-dien-24-oyl-CoA hydratase (S-form): MRGA327_21855.
(22S)-Hydroxy-3-oxochol-4-en-24-oyl-CoA => 3,22-Dioxochol-4-en-24-oyl-CoA. (22S)-Hydroxy-3-oxochol-4-en-24-oyl-CoA + NAD+ <=> 3,22-Dioxochol-4-en-24-oyl-CoA + NADH + H+ (R13470, EC 1.1.1.-). Catalysed by (22S)-hydroxy-3-oxochol-4-en-24-oyl-CoA dehydrogenase: fabG (MRGA327_21560).
3,22-Dioxochol-4-en-24-oyl-CoA => Acetyl-CoA + 3-Oxopregnene-20-carboxyl-CoA. 3,22-Dioxochol-4-en-24-oyl-CoA + CoA <=> 3-Oxopregnene-20-carboxyl-CoA + Acetyl-CoA (R13471, EC 2.3.1.16). Catalysed by acetyl-CoA acyltransferase: MRGA327_17095, MRGA327_21905, MRGA327_21960.
3-Oxopregnene-20-carboxyl-CoA => 3-Oxo-4,17-pregnadiene-20-carboxyl-CoA. 3-Oxopregnene-20-carboxyl-CoA + Acceptor <=> 3-Oxo-4,17-pregnadiene-20-carboxyl-CoA + Reduced acceptor (R13472). Catalysed by 3-oxo-4-pregnene-20-carboxyl-CoA dehydrogenase beta subunit: MRGA327_21880.
3-Oxo-4,17-pregnadiene-20-carboxyl-CoA => 17-Hydroxy-3-oxo-4-pregnene-20-carboxyl-CoA. 3-Oxo-4,17-pregnadiene-20-carboxyl-CoA + H2O <=> 17-Hydroxy-3-oxo-4-pregnene-20-carboxyl-CoA (R13473, EC 4.2.1.-). Catalysed by 3-oxo-4,17-pregnadiene-20-carboxyl-CoA hydratase alpha subunit: MRGA327_21875; 3-oxo-4,17-pregnadiene-20-carboxyl-CoA hydratase beta subunit: MRGA327_21870.
17-Hydroxy-3-oxo-4-pregnene-20-carboxyl-CoA => Propanoyl-CoA + Androstenedione. 17-Hydroxy-3-oxo-4-pregnene-20-carboxyl-CoA <=> Androstenedione + Propanoyl-CoA (R13474, EC 4.1.3.-). Catalysed by 17-hydroxy-3-oxo-4-pregnene-20-carboxyl-CoA lyase: MRGA327_21865.
